Microcystis_aeruginosa_PCC_9808_net_KBase_model (jackmeersman/ComputationalBiologyResearch): Pyruvate metabolism
Organism: Microcystis aeruginosa PCC 9808
7 reactions and 8 genes.
The model file names no subsystems; reactions are grouped by the subsystem or pathway that their identifiers have in BiGG, VMH, KEGG or MetaCyc, so a group may be only a fragment of its pathway.

- Phosphate + Oxaloacetate + H+ <=> H2O + CO2 + Phosphoenolpyruvate in the cytosol_0. phosphate oxaloacetate carboxy lyase adding phosphatephosphoenolpyruvate forming (EC 4.1.1.31), encoded by kb|g.24955.CDS.2047.
- 2 Cytochrome c3+ + L-Lactate <=> Pyruvate + 2 H+ + 2 Cytochrome c2+ in the cytosol_0. (S)-Lactate:ferricytochrome-c 2-oxidoreductase (EC 1.1.2.3), encoded by kb|g.24955.CDS.3423.
- H2O + ATP + Pyruvate => Phosphate + AMP + Phosphoenolpyruvate + 3 H+ in the cytosol_0. ATP:pyruvate,water phosphotransferase (EC 2.7.9.2), encoded by kb|g.24955.CDS.1452 or kb|g.24955.CDS.162.
- NADP + L-Malate => NADPH + CO2 + Pyruvate in the cytosol_0. (S)-Malate:NADP+ oxidoreductase(oxaloacetate-decarboxylating) (EC 1.1.1.40), encoded by kb|g.24955.CDS.4205.
- L-Lactate <=> Formate + Acetaldehyde in the cytosol_0. S lactate acetaldehyde lyase formate forming (EC 4.1.2.36), encoded by kb|g.24955.CDS.3930.
- H2O + (R)-S-Lactoylglutathione => GSH + H+ + D-Lactate in the cytosol_0. S Lactoylglutathione hydrolase (EC 3.1.2.6), encoded by kb|g.24955.CDS.250.
- (R)-S-Lactoylglutathione <=> GSH + 2-Oxopropanal in the cytosol_0. S Lactoylglutathione methylglyoxal lyase isomerizing (EC 4.4.1.5), encoded by kb|g.24955.CDS.4493.

Genes: kb|g.24955.CDS.1452, kb|g.24955.CDS.162, kb|g.24955.CDS.2047, kb|g.24955.CDS.3423, kb|g.24955.CDS.4205, kb|g.24955.CDS.3930, kb|g.24955.CDS.250, kb|g.24955.CDS.4493